Path2Models BMID000000140806: Ethylbenzene degradation
Organism: Xanthomonas oryzae pv. oryzae (strain PXO99A)
2 reactions and 3 genes.
The model assigns no subsystems; reactions are grouped by the KEGG pathway of their KEGG reaction, so a group may be only a fragment of its pathway. Arrows are two-way because the pipeline did not curate directions.

- CoA + 3-oxo-3-phenylpropionyl-CoA <-> acetyl-CoA(4-) + benzoyl-CoA in the intracellular. R05506 (EC 2.3.1.-, 2.3.1.16), encoded by PXO_01049 or PXO_06117.
- H(+) + NADH(2-) + ethylbenzene + dioxygen <-> cis-1,2-dihydro-3-ethylcatechol + NAD(+) in the intracellular. R05440 (EC 1.14.12.-), encoded by PXO_01974.

Genes: PXO_01049, PXO_06117, PXO_01974